Inositol phosphate metabolism in Saccharomyces cerevisiae S288C
Subsystem of Model Exported from COBRA Toolbox (hongzhonglu/yeast_GEM_multi_omics_analysis), a genome-scale metabolic model of Saccharomyces cerevisiae S288C. It holds 80 reactions and 10 genes.

reaction | equation | compartment | EC | gene rule | PMID
r_0073: 4PP-IP5 depyrophosphorylation to IP6 | 4-diphospho-1D-myo-inositol pentakisphosphate + H2O => H+ + myo-inositol hexakisphosphate + phosphate | cytoplasm | - | VIP1 or DDP1 | -
r_0082: 5-diphosphoinositol-1,2,3,4,6-pentakisphosphate diphosphohydrolase | 5-diphospho-1D-myo-inositol pentakisphosphate + H2O => H+ + myo-inositol hexakisphosphate + phosphate | cytoplasm | - | DDP1 | -
r_0088: 5PP-IP5 pyrophosphorylation to 4,5-PP2-IP4 | 5-diphospho-1D-myo-inositol pentakisphosphate + 2 H+ + phosphate <=> 4,5-bis(diphospho)-1D-myo-inositol tetrakisphosphate + H2O | cytoplasm | - | VIP1 | -
r_0089: 5PP-IP5 pyrophosphorylation to 5,6-PP2-IP4 | 5-diphospho-1D-myo-inositol pentakisphosphate + 2 H+ + phosphate <=> 5,6-bis(diphospho)-1D-myo-inositol tetrakisphosphate + H2O | cytoplasm | - | VIP1 | -
r_0357: diphosphoinositol-1,3,4,6-tetrakisphosphate diphosphohydrolase | 5,6-bis(diphospho)-1D-myo-inositol tetrakisphosphate + 3 H2O => 3 H+ + myo-inositol 1,3,4,5,6-pentakisphosphate + 3 phosphate | cytoplasm | - | DDP1 | -
r_0092: 6PP-IP5 depyrophosphorylation to IP6 | 6-diphospho-1D-myo-inositol pentakisphosphate + H2O => H+ + myo-inositol hexakisphosphate + phosphate | cytoplasm | - | VIP1 or DDP1 | -
r_0758: myo-inositol-1-phosphate synthase | D-glucose 6-phosphate => 1D-myo-inositol 1-phosphate | cytoplasm | - | INO1 | -
r_0757: myo-inositol 1-phosphatase | 1D-myo-inositol 1-phosphate + H2O => myo-inositol + phosphate | cytoplasm | - | INM2 or INM1 | -
r_2454: PI synthase (1-16:0, 2-16:1), ER membrane | CDP-diacylglycerol (1-16:0, 2-16:1) + myo-inositol => 2 H+ + CMP + 1-phosphatidyl-1D-myo-inositol (1-16:0, 2-16:1) | cytoplasm | - | PIS1 | -
r_2455: PI synthase (1-16:1, 2-16:1), ER membrane | CDP-diacylglycerol (1-16:1, 2-16:1) + myo-inositol => 2 H+ + CMP + 1-phosphatidyl-1D-myo-inositol (1-16:1, 2-16:1) | cytoplasm | - | PIS1 | -
r_2456: PI synthase (1-18:0, 2-16:1), ER membrane | CDP-diacylglycerol (1-18:0, 2-16:1) + myo-inositol => 2 H+ + CMP + 1-phosphatidyl-1D-myo-inositol (1-18:0, 2-16:1) | cytoplasm | - | PIS1 | -
r_2457: PI synthase (1-18:1, 2-16:1), ER membrane | CDP-diacylglycerol (1-18:1, 2-16:1) + myo-inositol => 2 H+ + CMP + 1-phosphatidyl-1D-myo-inositol (1-18:1, 2-16:1) | cytoplasm | - | PIS1 | -
r_2458: PI synthase (1-16:0, 2-18:1), ER membrane | CDP-diacylglycerol (1-16:0, 2-18:1) + myo-inositol => 2 H+ + CMP + 1-phosphatidyl-1D-myo-inositol (1-16:0, 2-18:1) | cytoplasm | - | PIS1 | -
r_2459: PI synthase (1-16:1, 2-18:1), ER membrane | CDP-diacylglycerol (1-16:1, 2-18:1) + myo-inositol => 2 H+ + CMP + 1-phosphatidyl-1D-myo-inositol (1-16:1, 2-18:1) | cytoplasm | - | PIS1 | -
r_2460: PI synthase (1-18:0, 2-18:1), ER membrane | CDP-diacylglycerol (1-18:0, 2-18:1) + myo-inositol => 2 H+ + CMP + 1-phosphatidyl-1D-myo-inositol (1-18:0, 2-18:1) | cytoplasm | - | PIS1 | -
r_2461: PI synthase (1-18:1, 2-18:1), ER membrane | CDP-diacylglycerol (1-18:1, 2-18:1) + myo-inositol => 2 H+ + CMP + 1-phosphatidyl-1D-myo-inositol (1-18:1, 2-18:1) | cytoplasm | - | PIS1 | -
r_2820: phosphatidylinositol 4-kinase (1-16:0, 2-16:1), cell envelope | H+ + ATP + 1-phosphatidyl-1D-myo-inositol (1-16:0, 2-16:1) => ADP + 1-phosphatidyl-1D-myo-inositol 4-phosphate (1-16:0, 2-16:1) | cytoplasm | - | LSB6 or STT4 | -
r_2821: phosphatidylinositol 4-kinase (1-16:1, 2-16:1), cell envelope | H+ + ATP + 1-phosphatidyl-1D-myo-inositol (1-16:1, 2-16:1) => ADP + 1-phosphatidyl-1D-myo-inositol 4-phosphate (1-16:1, 2-16:1) | cytoplasm | - | LSB6 or STT4 | -
r_2822: phosphatidylinositol 4-kinase (1-18:0, 2-16:1), cell envelope | H+ + ATP + 1-phosphatidyl-1D-myo-inositol (1-18:0, 2-16:1) => ADP + 1-phosphatidyl-1D-myo-inositol 4-phosphate (1-18:0, 2-16:1) | cytoplasm | - | LSB6 or STT4 | -
r_2823: phosphatidylinositol 4-kinase (1-18:1, 2-16:1), cell envelope | H+ + ATP + 1-phosphatidyl-1D-myo-inositol (1-18:1, 2-16:1) => ADP + 1-phosphatidyl-1D-myo-inositol 4-phosphate (1-18:1, 2-16:1) | cytoplasm | - | LSB6 or STT4 | -
r_2824: phosphatidylinositol 4-kinase (1-16:0, 2-18:1), cell envelope | H+ + ATP + 1-phosphatidyl-1D-myo-inositol (1-16:0, 2-18:1) => ADP + 1-phosphatidyl-1D-myo-inositol 4-phosphate (1-16:0, 2-18:1) | cytoplasm | - | LSB6 or STT4 | -
r_2825: phosphatidylinositol 4-kinase (1-16:1, 2-18:1), cell envelope | H+ + ATP + 1-phosphatidyl-1D-myo-inositol (1-16:1, 2-18:1) => ADP + 1-phosphatidyl-1D-myo-inositol 4-phosphate (1-16:1, 2-18:1) | cytoplasm | - | LSB6 or STT4 | -
r_2826: phosphatidylinositol 4-kinase (1-18:0, 2-18:1), cell envelope | H+ + ATP + 1-phosphatidyl-1D-myo-inositol (1-18:0, 2-18:1) => ADP + 1-phosphatidyl-1D-myo-inositol 4-phosphate (1-18:0, 2-18:1) | cytoplasm | - | LSB6 or STT4 | -
r_2827: phosphatidylinositol 4-kinase (1-18:1, 2-18:1), cell envelope | H+ + ATP + 1-phosphatidyl-1D-myo-inositol (1-18:1, 2-18:1) => ADP + 1-phosphatidyl-1D-myo-inositol 4-phosphate (1-18:1, 2-18:1) | cytoplasm | - | LSB6 or STT4 | -
r_2828: phosphatidylinositol 4-kinase (1-16:0, 2-16:1), vacuolar membrane | H+ + 1-phosphatidyl-1D-myo-inositol (1-16:0, 2-16:1) + ATP => ADP + 1-phosphatidyl-1D-myo-inositol 4-phosphate (1-16:0, 2-16:1) | cytoplasm | - | LSB6 | -
r_2829: phosphatidylinositol 4-kinase (1-16:1, 2-16:1), vacuolar membrane | H+ + ATP + 1-phosphatidyl-1D-myo-inositol (1-16:1, 2-16:1) => ADP + 1-phosphatidyl-1D-myo-inositol 4-phosphate (1-16:1, 2-16:1) | cytoplasm | - | LSB6 | -
r_2830: phosphatidylinositol 4-kinase (1-18:0, 2-16:1), vacuolar membrane | H+ + ATP + 1-phosphatidyl-1D-myo-inositol (1-18:0, 2-16:1) => ADP + 1-phosphatidyl-1D-myo-inositol 4-phosphate (1-18:0, 2-16:1) | cytoplasm | - | LSB6 | -
r_2831: phosphatidylinositol 4-kinase (1-18:1, 2-16:1), vacuolar membrane | H+ + ATP + 1-phosphatidyl-1D-myo-inositol (1-18:1, 2-16:1) => ADP + 1-phosphatidyl-1D-myo-inositol 4-phosphate (1-18:1, 2-16:1) | cytoplasm | - | LSB6 | -
r_2832: phosphatidylinositol 4-kinase (1-16:0, 2-18:1), vacuolar membrane | H+ + ATP + 1-phosphatidyl-1D-myo-inositol (1-16:0, 2-18:1) => ADP + 1-phosphatidyl-1D-myo-inositol 4-phosphate (1-16:0, 2-18:1) | cytoplasm | - | LSB6 | -
r_2833: phosphatidylinositol 4-kinase (1-16:1, 2-18:1), vacuolar membrane | H+ + ATP + 1-phosphatidyl-1D-myo-inositol (1-16:1, 2-18:1) => ADP + 1-phosphatidyl-1D-myo-inositol 4-phosphate (1-16:1, 2-18:1) | cytoplasm | - | LSB6 | -
r_2834: phosphatidylinositol 4-kinase (1-18:0, 2-18:1), vacuolar membrane | H+ + ATP + 1-phosphatidyl-1D-myo-inositol (1-18:0, 2-18:1) => ADP + 1-phosphatidyl-1D-myo-inositol 4-phosphate (1-18:0, 2-18:1) | cytoplasm | - | LSB6 | -
r_2835: phosphatidylinositol 4-kinase (1-18:1, 2-18:1), vacuolar membrane | H+ + ATP + 1-phosphatidyl-1D-myo-inositol (1-18:1, 2-18:1) => ADP + 1-phosphatidyl-1D-myo-inositol 4-phosphate (1-18:1, 2-18:1) | cytoplasm | - | LSB6 | -
r_3082: PI 4,5-P2 phospholipase C (1-16:0, 2-16:1), cytoplasm | H2O + 1-phosphatidyl-1D-myo-inositol 4,5-bisphosphate (1-16:0, 2-16:1) => 6 H+ + diglyceride (1-16:0, 2-16:1) + 1D-myo-inositol 1,4,5-trisphosphate | cytoplasm | - | PLC1 | -
r_3083: PI 4,5-P2 phospholipase C (1-16:1, 2-16:1), cytoplasm | H2O + 1-phosphatidyl-1D-myo-inositol 4,5-bisphosphate (1-16:1, 2-16:1) => 6 H+ + 1D-myo-inositol 1,4,5-trisphosphate + diglyceride (1-16:1, 2-16:1) | cytoplasm | - | PLC1 | -
r_3084: PI 4,5-P2 phospholipase C (1-18:0, 2-16:1), cytoplasm | H2O + 1-phosphatidyl-1D-myo-inositol 4,5-bisphosphate (1-18:0, 2-16:1) => 6 H+ + 1D-myo-inositol 1,4,5-trisphosphate + diglyceride (1-18:0, 2-16:1) | cytoplasm | - | PLC1 | -
r_3085: PI 4,5-P2 phospholipase C (1-18:1, 2-16:1), cytoplasm | H2O + 1-phosphatidyl-1D-myo-inositol 4,5-bisphosphate (1-18:1, 2-16:1) => 6 H+ + 1D-myo-inositol 1,4,5-trisphosphate + diglyceride (1-18:1, 2-16:1) | cytoplasm | - | PLC1 | -
r_3086: PI 4,5-P2 phospholipase C (1-16:0, 2-18:1), cytoplasm | H2O + 1-phosphatidyl-1D-myo-inositol 4,5-bisphosphate (1-16:0, 2-18:1) => 6 H+ + 1D-myo-inositol 1,4,5-trisphosphate + diglyceride (1-16:0, 2-18:1) | cytoplasm | - | PLC1 | -
r_3087: PI 4,5-P2 phospholipase C (1-16:1, 2-18:1), cytoplasm | H2O + 1-phosphatidyl-1D-myo-inositol 4,5-bisphosphate (1-16:1, 2-18:1) => 6 H+ + 1D-myo-inositol 1,4,5-trisphosphate + diglyceride (1-16:1, 2-18:1) | cytoplasm | - | PLC1 | -
r_3088: PI 4,5-P2 phospholipase C (1-18:0, 2-18:1), cytoplasm | H2O + 1-phosphatidyl-1D-myo-inositol 4,5-bisphosphate (1-18:0, 2-18:1) => 6 H+ + 1D-myo-inositol 1,4,5-trisphosphate + diglyceride (1-18:0, 2-18:1) | cytoplasm | - | PLC1 | -
r_3089: PI 4,5-P2 phospholipase C (1-18:1, 2-18:1), cytoplasm | H2O + 1-phosphatidyl-1D-myo-inositol 4,5-bisphosphate (1-18:1, 2-18:1) => 6 H+ + 1D-myo-inositol 1,4,5-trisphosphate + diglyceride (1-18:1, 2-18:1) | cytoplasm | - | PLC1 | -
r_3090: PI 4,5-P2 phospholipase C (1-16:0, 2-16:1), nucleus | H2O + 1-phosphatidyl-1D-myo-inositol 4,5-bisphosphate (1-16:0, 2-16:1) => 1D-myo-inositol 1,4,5-trisphosphate + 6 H+ + diglyceride (1-16:0, 2-16:1) | cytoplasm | - | PLC1 | -
r_3091: PI 4,5-P2 phospholipase C (1-16:1, 2-16:1), nucleus | H2O + 1-phosphatidyl-1D-myo-inositol 4,5-bisphosphate (1-16:1, 2-16:1) => 1D-myo-inositol 1,4,5-trisphosphate + 6 H+ + diglyceride (1-16:1, 2-16:1) | cytoplasm | - | PLC1 | -
r_3092: PI 4,5-P2 phospholipase C (1-18:0, 2-16:1), nucleus | H2O + 1-phosphatidyl-1D-myo-inositol 4,5-bisphosphate (1-18:0, 2-16:1) => 1D-myo-inositol 1,4,5-trisphosphate + 6 H+ + diglyceride (1-18:0, 2-16:1) | cytoplasm | - | PLC1 | -
r_3093: PI 4,5-P2 phospholipase C (1-18:1, 2-16:1), nucleus | H2O + 1-phosphatidyl-1D-myo-inositol 4,5-bisphosphate (1-18:1, 2-16:1) => 1D-myo-inositol 1,4,5-trisphosphate + 6 H+ + diglyceride (1-18:1, 2-16:1) | cytoplasm | - | PLC1 | -
r_3094: PI 4,5-P2 phospholipase C (1-16:0, 2-18:1), nucleus | H2O + 1-phosphatidyl-1D-myo-inositol 4,5-bisphosphate (1-16:0, 2-18:1) => 1D-myo-inositol 1,4,5-trisphosphate + 6 H+ + diglyceride (1-16:0, 2-18:1) | cytoplasm | - | PLC1 | -
r_3095: PI 4,5-P2 phospholipase C (1-16:1, 2-18:1), nucleus | H2O + 1-phosphatidyl-1D-myo-inositol 4,5-bisphosphate (1-16:1, 2-18:1) => 1D-myo-inositol 1,4,5-trisphosphate + 6 H+ + diglyceride (1-16:1, 2-18:1) | cytoplasm | - | PLC1 | -
r_3096: PI 4,5-P2 phospholipase C (1-18:0, 2-18:1), nucleus | H2O + 1-phosphatidyl-1D-myo-inositol 4,5-bisphosphate (1-18:0, 2-18:1) => 1D-myo-inositol 1,4,5-trisphosphate + 6 H+ + diglyceride (1-18:0, 2-18:1) | cytoplasm | - | PLC1 | -
r_3097: PI 4,5-P2 phospholipase C (1-18:1, 2-18:1), nucleus | H2O + 1-phosphatidyl-1D-myo-inositol 4,5-bisphosphate (1-18:1, 2-18:1) => 1D-myo-inositol 1,4,5-trisphosphate + 6 H+ + diglyceride (1-18:1, 2-18:1) | cytoplasm | - | PLC1 | -
r_3128: PI 3-P phosphatase (1-16:0, 2-16:1), ER membrane | H2O + 1-phosphatidyl-1D-myo-inositol 3-phosphate (1-16:0, 2-16:1) => 2 H+ + phosphate + 1-phosphatidyl-1D-myo-inositol (1-16:0, 2-16:1) | cytoplasm | - | SAC1 | -
r_3129: PI 3-P phosphatase (1-16:1, 2-16:1), ER membrane | H2O + 1-phosphatidyl-1D-myo-inositol 3-phosphate (1-16:1, 2-16:1) => 2 H+ + phosphate + 1-phosphatidyl-1D-myo-inositol (1-16:1, 2-16:1) | cytoplasm | - | SAC1 | -
r_3130: PI 3-P phosphatase (1-18:0, 2-16:1), ER membrane | H2O + 1-phosphatidyl-1D-myo-inositol 3-phosphate (1-18:0, 2-16:1) => 2 H+ + phosphate + 1-phosphatidyl-1D-myo-inositol (1-18:0, 2-16:1) | cytoplasm | - | SAC1 | -
r_3131: PI 3-P phosphatase (1-18:1, 2-16:1), ER membrane | H2O + 1-phosphatidyl-1D-myo-inositol 3-phosphate (1-18:1, 2-16:1) => 2 H+ + phosphate + 1-phosphatidyl-1D-myo-inositol (1-18:1, 2-16:1) | cytoplasm | - | SAC1 | -
r_3132: PI 3-P phosphatase (1-16:0, 2-18:1), ER membrane | H2O + 1-phosphatidyl-1D-myo-inositol 3-phosphate (1-16:0, 2-18:1) => 2 H+ + phosphate + 1-phosphatidyl-1D-myo-inositol (1-16:0, 2-18:1) | cytoplasm | - | SAC1 | -
r_3133: PI 3-P phosphatase (1-16:1, 2-18:1), ER membrane | H2O + 1-phosphatidyl-1D-myo-inositol 3-phosphate (1-16:1, 2-18:1) => 2 H+ + phosphate + 1-phosphatidyl-1D-myo-inositol (1-16:1, 2-18:1) | cytoplasm | - | SAC1 | -
r_3134: PI 3-P phosphatase (1-18:0, 2-18:1), ER membrane | H2O + 1-phosphatidyl-1D-myo-inositol 3-phosphate (1-18:0, 2-18:1) => 2 H+ + phosphate + 1-phosphatidyl-1D-myo-inositol (1-18:0, 2-18:1) | cytoplasm | - | SAC1 | -
r_3135: PI 3-P phosphatase (1-18:1, 2-18:1), ER membrane | H2O + 1-phosphatidyl-1D-myo-inositol 3-phosphate (1-18:1, 2-18:1) => 2 H+ + phosphate + 1-phosphatidyl-1D-myo-inositol (1-18:1, 2-18:1) | cytoplasm | - | SAC1 | -
r_3136: PI 3-P phosphatase (1-16:0, 2-16:1), Golgi membrane | H2O + 1-phosphatidyl-1D-myo-inositol 3-phosphate (1-16:0, 2-16:1) => phosphate + 2 H+ + 1-phosphatidyl-1D-myo-inositol (1-16:0, 2-16:1) | cytoplasm | - | SAC1 | -
r_3137: PI 3-P phosphatase (1-16:1, 2-16:1), Golgi membrane | H2O + 1-phosphatidyl-1D-myo-inositol 3-phosphate (1-16:1, 2-16:1) => phosphate + 2 H+ + 1-phosphatidyl-1D-myo-inositol (1-16:1, 2-16:1) | cytoplasm | - | SAC1 | -
r_3138: PI 3-P phosphatase (1-18:0, 2-16:1), Golgi membrane | H2O + 1-phosphatidyl-1D-myo-inositol 3-phosphate (1-18:0, 2-16:1) => phosphate + 2 H+ + 1-phosphatidyl-1D-myo-inositol (1-18:0, 2-16:1) | cytoplasm | - | SAC1 | -
r_3139: PI 3-P phosphatase (1-18:1, 2-16:1), Golgi membrane | H2O + 1-phosphatidyl-1D-myo-inositol 3-phosphate (1-18:1, 2-16:1) => phosphate + 2 H+ + 1-phosphatidyl-1D-myo-inositol (1-18:1, 2-16:1) | cytoplasm | - | SAC1 | -
r_3140: PI 3-P phosphatase (1-16:0, 2-18:1), Golgi membrane | H2O + 1-phosphatidyl-1D-myo-inositol 3-phosphate (1-16:0, 2-18:1) => phosphate + 2 H+ + 1-phosphatidyl-1D-myo-inositol (1-16:0, 2-18:1) | cytoplasm | - | SAC1 | -
r_3141: PI 3-P phosphatase (1-16:1, 2-18:1), Golgi membrane | H2O + 1-phosphatidyl-1D-myo-inositol 3-phosphate (1-16:1, 2-18:1) => phosphate + 2 H+ + 1-phosphatidyl-1D-myo-inositol (1-16:1, 2-18:1) | cytoplasm | - | SAC1 | -
r_3142: PI 3-P phosphatase (1-18:0, 2-18:1), Golgi membrane | H2O + 1-phosphatidyl-1D-myo-inositol 3-phosphate (1-18:0, 2-18:1) => phosphate + 2 H+ + 1-phosphatidyl-1D-myo-inositol (1-18:0, 2-18:1) | cytoplasm | - | SAC1 | -
r_3143: PI 3-P phosphatase (1-18:1, 2-18:1), Golgi membrane | H2O + 1-phosphatidyl-1D-myo-inositol 3-phosphate (1-18:1, 2-18:1) => phosphate + 2 H+ + 1-phosphatidyl-1D-myo-inositol (1-18:1, 2-18:1) | cytoplasm | - | SAC1 | -
r_3160: PI 4-P phosphatase (1-16:0, 2-16:1), ER membrane | H2O + 1-phosphatidyl-1D-myo-inositol 4-phosphate (1-16:0, 2-16:1) => 2 H+ + phosphate + 1-phosphatidyl-1D-myo-inositol (1-16:0, 2-16:1) | cytoplasm | - | SAC1 | -
r_3161: PI 4-P phosphatase (1-16:1, 2-16:1), ER membrane | H2O + 1-phosphatidyl-1D-myo-inositol 4-phosphate (1-16:1, 2-16:1) => 2 H+ + phosphate + 1-phosphatidyl-1D-myo-inositol (1-16:1, 2-16:1) | cytoplasm | - | SAC1 | -
r_3162: PI 4-P phosphatase (1-18:0, 2-16:1), ER membrane | H2O + 1-phosphatidyl-1D-myo-inositol 4-phosphate (1-18:0, 2-16:1) => 2 H+ + phosphate + 1-phosphatidyl-1D-myo-inositol (1-18:0, 2-16:1) | cytoplasm | - | SAC1 | -
r_3163: PI 4-P phosphatase (1-18:1, 2-16:1), ER membrane | H2O + 1-phosphatidyl-1D-myo-inositol 4-phosphate (1-18:1, 2-16:1) => 2 H+ + phosphate + 1-phosphatidyl-1D-myo-inositol (1-18:1, 2-16:1) | cytoplasm | - | SAC1 | -
r_3164: PI 4-P phosphatase (1-16:0, 2-18:1), ER membrane | H2O + 1-phosphatidyl-1D-myo-inositol 4-phosphate (1-16:0, 2-18:1) => 2 H+ + phosphate + 1-phosphatidyl-1D-myo-inositol (1-16:0, 2-18:1) | cytoplasm | - | SAC1 | -
r_3165: PI 4-P phosphatase (1-16:1, 2-18:1), ER membrane | H2O + 1-phosphatidyl-1D-myo-inositol 4-phosphate (1-16:1, 2-18:1) => 2 H+ + phosphate + 1-phosphatidyl-1D-myo-inositol (1-16:1, 2-18:1) | cytoplasm | - | SAC1 | -
r_3166: PI 4-P phosphatase (1-18:0, 2-18:1), ER membrane | H2O + 1-phosphatidyl-1D-myo-inositol 4-phosphate (1-18:0, 2-18:1) => 2 H+ + phosphate + 1-phosphatidyl-1D-myo-inositol (1-18:0, 2-18:1) | cytoplasm | - | SAC1 | -
r_3167: PI 4-P phosphatase (1-18:1, 2-18:1), ER membrane | H2O + 1-phosphatidyl-1D-myo-inositol 4-phosphate (1-18:1, 2-18:1) => 2 H+ + phosphate + 1-phosphatidyl-1D-myo-inositol (1-18:1, 2-18:1) | cytoplasm | - | SAC1 | -
r_3168: PI 4-P phosphatase (1-16:0, 2-16:1), Golgi membrane | H2O + 1-phosphatidyl-1D-myo-inositol 4-phosphate (1-16:0, 2-16:1) => phosphate + 2 H+ + 1-phosphatidyl-1D-myo-inositol (1-16:0, 2-16:1) | cytoplasm | - | SAC1 | -
r_3169: PI 4-P phosphatase (1-16:1, 2-16:1), Golgi membrane | H2O + 1-phosphatidyl-1D-myo-inositol 4-phosphate (1-16:1, 2-16:1) => phosphate + 2 H+ + 1-phosphatidyl-1D-myo-inositol (1-16:1, 2-16:1) | cytoplasm | - | SAC1 | -
r_3170: PI 4-P phosphatase (1-18:0, 2-16:1), Golgi membrane | H2O + 1-phosphatidyl-1D-myo-inositol 4-phosphate (1-18:0, 2-16:1) => phosphate + 2 H+ + 1-phosphatidyl-1D-myo-inositol (1-18:0, 2-16:1) | cytoplasm | - | SAC1 | -
r_3171: PI 4-P phosphatase (1-18:1, 2-16:1), Golgi membrane | H2O + 1-phosphatidyl-1D-myo-inositol 4-phosphate (1-18:1, 2-16:1) => phosphate + 2 H+ + 1-phosphatidyl-1D-myo-inositol (1-18:1, 2-16:1) | cytoplasm | - | SAC1 | -
r_3172: PI 4-P phosphatase (1-16:0, 2-18:1), Golgi membrane | H2O + 1-phosphatidyl-1D-myo-inositol 4-phosphate (1-16:0, 2-18:1) => phosphate + 2 H+ + 1-phosphatidyl-1D-myo-inositol (1-16:0, 2-18:1) | cytoplasm | - | SAC1 | -
r_3173: PI 4-P phosphatase (1-16:1, 2-18:1), Golgi membrane | H2O + 1-phosphatidyl-1D-myo-inositol 4-phosphate (1-16:1, 2-18:1) => phosphate + 2 H+ + 1-phosphatidyl-1D-myo-inositol (1-16:1, 2-18:1) | cytoplasm | - | SAC1 | -
r_3174: PI 4-P phosphatase (1-18:0, 2-18:1), Golgi membrane | H2O + 1-phosphatidyl-1D-myo-inositol 4-phosphate (1-18:0, 2-18:1) => phosphate + 2 H+ + 1-phosphatidyl-1D-myo-inositol (1-18:0, 2-18:1) | cytoplasm | - | SAC1 | -
r_3175: PI 4-P phosphatase (1-18:1, 2-18:1), Golgi membrane | H2O + 1-phosphatidyl-1D-myo-inositol 4-phosphate (1-18:1, 2-18:1) => phosphate + 2 H+ + 1-phosphatidyl-1D-myo-inositol (1-18:1, 2-18:1) | cytoplasm | - | SAC1 | -

Genes: VIP1, DDP1, INM2, INM1, INO1, PIS1, LSB6, STT4, PLC1, SAC1